A KEGG organism pathway
Organism: Massilia sp. NR 4-1 (Prokaryotes > Bacteria > Betaproteobacteria > Massilia)
Derived from the reference map by orthology, which does not show that the pathway is active here.

Genes
* secY (ACZ75_16585): preprotein translocase subunit SecY [K03076]
* ACZ75_17245: preprotein translocase subunit SecE [K03073]
* ACZ75_00600: preprotein translocase subunit SecG [K03075]
* ACZ75_21095: preprotein translocase subunit SecD [K03072]
* ACZ75_21100: preprotein translocase subunit SecF [K03074]
* ACZ75_21090: preprotein translocase subunit YajC [K03210]
* ACZ75_20695: insertase [K03217]
* secA (ACZ75_13965): preprotein translocase subunit SecA [K03070; EC 7.4.2.8]
* ACZ75_17585: protein-export protein SecB [K03071]
* ACZ75_22895: signal recognition particle [K03106; EC 3.6.5.4]
* ACZ75_14115: cell division protein FtsY [K03110]
* ACZ75_19895: hypothetical protein [K03116]
* tatB (ACZ75_19900): preprotein translocase [K03117]
* ACZ75_19905: twin-arginine protein translocation system subunit TatC [K03118]
* ACZ75_14155: signal peptidase [K03100; EC 3.4.21.89]
* ACZ75_01725: signal peptidase [K03100; EC 3.4.21.89]
* ACZ75_24920: peptidase A8 [K03101; EC 3.4.23.36]

Name of this pathway: Protein export - Massilia sp. NR 4-1
KEGG pathway mnr03060
Class: Genetic Information Processing > Folding, sorting and degradation
